# Biosynthesis of amino acids - Treponema denticola
KEGG pathway tde01230
Organism: Treponema denticola (Prokaryotes > Bacteria > Spirochaetota > Treponema)
The steps and any description are KEGG's general ones. This genome's genes are matched to them by orthology.
Class: Pathway map

This map presents a modular architecture of the biosynthesis pathways of twenty amino acids, which may be viewed as consisting of the core part and its extensions. The core part is the KEGG module for conversion of three-carbon compounds from glyceraldehyde-3P to pyruvate, together with the pathways around serine and glycine. This KEGG module is the most conserved one in the KEGG MODULE database and is found in almost all the completely sequenced genomes. The extensions are the pathways containing the reaction modules RM001, RM033, RM032, and RM002 for biosynthesis of branched-chain amino acids (left) and basic amino acids (bottom), and the pathways for biosynthesis of histidine and aromatic amino acids (top right). It is interesting to note that the so-called essential amino acids that cannot be synthesized in human and other organisms generally appear in these extensions. Furthermore, the bottom extension of basic amino acids appears to be most divergent containing multiple pathways for lysine biosynthesis and multiple gene sets for arginine biosynthesis.

Shikimate pathway, phosphoenolpyruvate + erythrose-4P => chorismate (module M00022, complete in this genome)
1) Phosphoenolpyruvate + D-Erythrose 4-phosphate => 2-Dehydro-3-deoxy-D-arabino-heptonate 7-phosphate. Phosphoenolpyruvate + D-Erythrose 4-phosphate + H2O <=> 2-Dehydro-3-deoxy-D-arabino-heptonate 7-phosphate + Orthophosphate (R01826, EC 2.5.1.54). Catalysed by 3-deoxy-7-phosphoheptulonate synthase: aroF (TDE_2569).
2) 2-Dehydro-3-deoxy-D-arabino-heptonate 7-phosphate => 3-Dehydroquinate. 2-Dehydro-3-deoxy-D-arabino-heptonate 7-phosphate <=> 3-Dehydroquinate + Orthophosphate (R03083, EC 4.2.3.4). Catalysed by 3-dehydroquinate synthase: TDE_0104.
3) 3-Dehydroquinate => 3-Dehydroshikimate. 3-Dehydroquinate <=> 3-Dehydroshikimate + H2O (R03084, EC 4.2.1.10). Catalysed by 3-dehydroquinate dehydratase / shikimate dehydrogenase: TDE_1640.
4) 3-Dehydroshikimate => Shikimate. Shikimate + NADP+ <=> 3-Dehydroshikimate + NADPH + H+ (R02413, EC 1.1.1.25). Catalysed by 3-dehydroquinate dehydratase / shikimate dehydrogenase: TDE_1640.
5) Shikimate => Shikimate 3-phosphate. ATP + Shikimate <=> ADP + Shikimate 3-phosphate (R02412, EC 2.7.1.71). Catalysed by shikimate kinase: aroK (TDE_2447).
6) Shikimate 3-phosphate => 5-O-(1-Carboxyvinyl)-3-phosphoshikimate. Phosphoenolpyruvate + Shikimate 3-phosphate <=> Orthophosphate + 5-O-(1-Carboxyvinyl)-3-phosphoshikimate (R03460, EC 2.5.1.19). Catalysed by 3-phosphoshikimate 1-carboxyvinyltransferase: aroA (TDE_1686).
7) 5-O-(1-Carboxyvinyl)-3-phosphoshikimate => Chorismate. 5-O-(1-Carboxyvinyl)-3-phosphoshikimate <=> Chorismate + Orthophosphate (R01714, EC 4.2.3.5). Catalysed by chorismate synthase: aroC (TDE_1132).

Glycolysis, core module involving three-carbon compounds (module M00002, complete in this genome)
1) Glycerone phosphate <=> D-Glyceraldehyde 3-phosphate. D-Glyceraldehyde 3-phosphate <=> Glycerone phosphate (R01015, EC 5.3.1.1). Catalysed by triosephosphate isomerase (TIM): tpiA (TDE_1236).
2) D-Glyceraldehyde 3-phosphate <=> 3-Phospho-D-glyceroyl phosphate. D-Glyceraldehyde 3-phosphate + Orthophosphate + NAD+ <=> 3-Phospho-D-glyceroyl phosphate + NADH + H+ (R01061, EC 1.2.1.12). Catalysed by glyceraldehyde 3-phosphate dehydrogenase (phosphorylating): gap (TDE_1488).
3) 3-Phospho-D-glyceroyl phosphate <=> 3-Phospho-D-glycerate. ATP + 3-Phospho-D-glycerate <=> ADP + 3-Phospho-D-glyceroyl phosphate (R01512, EC 2.7.2.3). Catalysed by phosphoglycerate kinase: pgk (TDE_1715).
4) 3-Phospho-D-glycerate <=> 2-Phospho-D-glycerate. 2-Phospho-D-glycerate <=> 3-Phospho-D-glycerate (R01518, EC 5.4.2.11). Catalysed by 2,3-bisphosphoglycerate-dependent phosphoglycerate mutase: gpm (TDE_1697).
5) 2-Phospho-D-glycerate <=> Phosphoenolpyruvate. 2-Phospho-D-glycerate <=> Phosphoenolpyruvate + H2O (R00658, EC 4.2.1.11). Catalysed by enolase 1/2/3: eno (TDE_0949).
6) Phosphoenolpyruvate => Pyruvate. ATP + Pyruvate <=> ADP + Phosphoenolpyruvate (R00200, EC 2.7.1.40). Catalysed by pyruvate kinase: pyk (TDE_2535).

Pentose phosphate pathway, non-oxidative phase, fructose-6P => ribose-5P (module M00007, partly present)
1) D-Fructose 6-phosphate + D-Glyceraldehyde 3-phosphate <=> D-Erythrose 4-phosphate + D-Xylulose 5-phosphate (R01067, EC 2.2.1.1). Catalysed by transketolase: tkt (TDE_1308).
2) D-Erythrose 4-phosphate + D-Fructose 6-phosphate <=> Sedoheptulose 7-phosphate + D-Glyceraldehyde 3-phosphate. Reaction R08575. No gene is listed for this step.
3) Sedoheptulose 7-phosphate + D-Glyceraldehyde 3-phosphate <=> D-Ribose 5-phosphate + D-Xylulose 5-phosphate (R01641, EC 2.2.1.1). Catalysed by transketolase: tkt.
4) D-Xylulose 5-phosphate <=> D-Ribulose 5-phosphate. D-Ribulose 5-phosphate <=> D-Xylulose 5-phosphate (R01529, EC 5.1.3.1). Catalysed by ribulose-phosphate 3-epimerase: rpe (TDE_2597).
5) D-Ribulose 5-phosphate <=> D-Ribose 5-phosphate. D-Ribose 5-phosphate <=> D-Ribulose 5-phosphate (R01056, EC 5.3.1.6). Catalysed by ribose 5-phosphate isomerase A: rpiA (TDE_1641); ribose 5-phosphate isomerase B: rpiB (TDE_0352).

Further reactions
  N-Succinyl-LL-2,6-diaminoheptanedioate => LL-2,6-Diaminoheptanedioate. N-Succinyl-LL-2,6-diaminoheptanedioate + H2O <=> Succinate + LL-2,6-Diaminoheptanedioate (R02734, EC 3.5.1.18). Catalysed by succinyl-diaminopimelate desuccinylase: TDE_0068.
  L-Cystathionine => L-Homocysteine. L-Cystathionine + H2O <=> L-Homocysteine + Ammonia + Pyruvate (R01286, EC 4.4.1.13). Catalysed by cysteine-S-conjugate beta-lyase: TDE_1669, TDE_2410.
  L-Methionine => S-Adenosyl-L-methionine. Orthophosphate + Diphosphate + S-Adenosyl-L-methionine <=> ATP + L-Methionine + H2O (R00177, EC 2.5.1.6). Catalysed by S-adenosylmethionine synthetase: metK (TDE_2470).
  S-Adenosyl-L-homocysteine => S-Ribosyl-L-homocysteine. S-Adenosyl-L-homocysteine + H2O <=> S-Ribosyl-L-homocysteine + Adenine (R00194, EC 3.2.2.9). Catalysed by adenosylhomocysteine nucleosidase: TDE_0105.
  Carbamoyl phosphate + L-Ornithine => L-Citrulline. Carbamoyl phosphate + L-Ornithine <=> Orthophosphate + L-Citrulline (R01398, EC 2.1.3.3). Catalysed by ornithine carbamoyltransferase: argF (TDE_0929).
  O-Phospho-L-homoserine => L-Threonine. O-Phospho-L-homoserine + H2O <=> L-Threonine + Orthophosphate (R01466, EC 4.2.3.1). Catalysed by threonine synthase: TDE_2192, TDE_2676.
  D-Fructose 6-phosphate <=> D-Fructose 1,6-bisphosphate. ATP + D-Fructose 6-phosphate <=> ADP + D-Fructose 1,6-bisphosphate (R00756, EC 2.7.1.11). Catalysed by 6-phosphofructokinase 1: pfk (TDE_0064).
  D-Fructose 1,6-bisphosphate <=> D-Glyceraldehyde 3-phosphate. D-Fructose 1,6-bisphosphate <=> Glycerone phosphate + D-Glyceraldehyde 3-phosphate (R01068, EC 4.1.2.13). Catalysed by fructose-bisphosphate aldolase, class I: TDE_0340.
  Chorismate <=> Prephenate (R01715, EC 5.4.99.5). Catalysed by chorismate mutase: aroH (TDE_1502).
  D-Ribose 5-phosphate => 5-Phospho-alpha-D-ribose 1-diphosphate. ATP + D-Ribose 5-phosphate <=> AMP + 5-Phospho-alpha-D-ribose 1-diphosphate (R01049, EC 2.7.6.1). Catalysed by ribose-phosphate pyrophosphokinase: prs (TDE_2723).
  L-Histidinol phosphate => L-Histidinol. L-Histidinol phosphate + H2O <=> L-Histidinol + Orthophosphate (R03013, EC 3.1.3.15). Catalysed by histidinol-phosphatase (PHP family): TDE_0796.
  L-Glutamine => L-Glutamate. 2 L-Glutamate + NADP+ <=> L-Glutamine + 2-Oxoglutarate + NADPH + H+ (R00114, EC 1.4.1.13). Catalysed by glutamate synthase (NADPH) small chain: gltA (TDE_0407).
  L-Threonine <=> Glycine. L-Threonine <=> Glycine + Acetaldehyde (R00751, EC 4.1.2.48). Catalysed by threonine aldolase: ltaE (TDE_0005).
  Glycine <=> L-Serine. 5,10-Methylenetetrahydrofolate + Glycine + H2O <=> Tetrahydrofolate + L-Serine (R00945, EC 2.1.2.1). Catalysed by glycine hydroxymethyltransferase: glyA (TDE_2668).
  L-Serine => Pyruvate. L-Serine <=> Pyruvate + Ammonia (R00220, EC 4.3.1.17). Catalysed by L-serine dehydratase: sdhA (TDE_1506), sdhB (TDE_1507).
  L-Ornithine => L-Proline. L-Ornithine <=> L-Proline + Ammonia (R00671, EC 4.3.1.12). Catalysed by ornithine cyclodeaminase: arcB (TDE_2754).

Modules complete in this genome
  Shikimate pathway, phosphoenolpyruvate + erythrose-4P => chorismate (M00022)
  Glycolysis, core module involving three-carbon compounds (M00002)
  PRPP biosynthesis, ribose-5P => PRPP (M00005)
